One subsystem of 1496.2021.PATRIC.KEGGprot.bhi (csbl/cdifficile_diet_interactions), a genome-scale metabolic model of an organism or community that the file does not name: 5 reactions and 7 genes.
The model file names no subsystems; reactions are grouped by the subsystem or pathway that their identifiers have in BiGG, VMH, KEGG or MetaCyc, so a group may be only a fragment of its pathway.
The model names genes by KEGG entries, such as pdc:CDIF630_03291. These are probably homologs, not this organism's own genes.

reaction | equation | compartment | EC | gene rule | PMID
3,4-Dihydroxyphenylglycolaldehyde Reductase | 3,4-Dihydroxymandelaldehyde + NADH + H+ <=> 3,4-Dihydroxyphenylethyleneglycol + NAD | cytosol | 1.1.1.1 | pdc:CDIF630_03291 or pdc:CDIF630_03250 or pfu:PF0075 or cdf:CD630_03340 or toc:Toce_0214 | -
3-Fumarylpyruvate Fumarylhydrolase | 3-Fumarylpyruvate + H2O => Pyruvate + H+ + Fumarate | cytosol | 3.7.1.-, 3.7.1.20, 3.7.1.5 | gej:A0V43_04730 or aqt:FN924_17550 | -
Homogentisate:oxygen 1,2-oxidoreductase (decyclizing) | O2 + Homogentisate => 4-Maleylacetoacetate + H+ | cytosol | 1.13.11.5 | - | -
4-Maleylacetoacetate cis-trans-isomerase | 4-Maleylacetoacetate <=> Fumarylacetoacetate | cytosol | 5.2.1.2 | - | -
4-Fumarylacetoacetate Fumarylhydrolase | Fumarylacetoacetate + H2O => H+ + Fumarate + Acetoacetate | cytosol | 3.7.1.2 | - | -

Genes: pdc:CDIF630_03291, pdc:CDIF630_03250, pfu:PF0075, cdf:CD630_03340, toc:Toce_0214, gej:A0V43_04730, aqt:FN924_17550

Subsystem: Tyrosine metabolism